One subsystem of EMBL GEMs Mycoplasma conjunctivae HRC 581T, a genome-scale metabolic model of Mycoplasma conjunctivae HRC 581T: 57 reactions and 6 genes.
The model file names no subsystems; reactions are grouped by the subsystem or pathway that their identifiers have in BiGG, VMH, KEGG or MetaCyc, so a group may be only a fragment of its pathway.

- 2-Acyl-sn-glycero-3-phosphoglycerol (n-C14:1) + ATP + Tetradecenoate (n-C14:1) -> AMP + Phosphatidylglycerol (ditetradec-7-enoyl, n-C14:1) + Diphosphate in the cytosol. 2-acyl-glycerophospho-glycerol acyltransferase (n-C14:1), no gene assigned.
- 2-dodecanoyl-sn-glycerol 3-phosphate + H2O -> Dodecanoate (n-C12:0) + Glycerol 3-phosphate + 2 H+ in the cytosol. Lysophospholipase L2 (2-acylglycerophosphotidate, n-C12:0) (EC 3.1.1.5), no gene assigned.
- Dodecanoyl-ACP (n-C12:0ACP) + Glycerol 3-phosphate -> 1-dodecanoyl-sn-glycerol 3-phosphate + Acyl carrier protein in the cytosol. Glycerol-3-phosphate acyltransferase (C12:0) (EC 2.3.1.15), encoded by WP_012751543.1.
- 1-dodecanoyl-sn-glycerol 3-phosphate + Dodecanoyl-ACP (n-C12:0ACP) -> Acyl carrier protein + 1,2-didodecanoyl-sn-glycerol 3-phosphate in the cytosol. 1-tetradecanoyl-sn-glycerol 3-phosphate O-acyltransferase (n-C12:0) (EC 2.3.1.51), encoded by WP_012751332.1.
- Glycerol 3-phosphate + Myristoyl-ACP (n-C14:0ACP) -> 1-tetradecanoyl-sn-glycerol 3-phosphate + Acyl carrier protein in the cytosol. Glycerol-3-phosphate acyltransferase (C14:0) (EC 2.3.1.15), encoded by WP_012751543.1.
- 1-tetradecanoyl-sn-glycerol 3-phosphate + Myristoyl-ACP (n-C14:0ACP) -> Acyl carrier protein + 1,2-ditetradecanoyl-sn-glycerol 3-phosphate in the cytosol. 1-tetradecanoyl-sn-glycerol 3-phosphate O-acyltransferase (n-C14:0) (EC 2.3.1.51), encoded by WP_012751332.1.
- CTP + H+ + 1,2-ditetradecanoyl-sn-glycerol 3-phosphate -> CDP-1,2-ditetradecanoylglycerol + Diphosphate in the cytosol. CDP-diacylglycerol synthetase (n-C14:0) (EC 2.7.7.41), encoded by WP_012751224.1 or WP_050731559.1.
- CDP-1,2-ditetradecanoylglycerol + H2O -> CMP + 2 H+ + 1,2-ditetradecanoyl-sn-glycerol 3-phosphate in the cytosol. CDP-Diacylglycerol pyrophostatase (n-C14:0) (EC 3.6.1.26), no gene assigned.
- Glycerol 3-phosphate + Palmitoyl-ACP (n-C16:0ACP) -> 1-hexadecanoyl-sn-glycerol 3-phosphate + Acyl carrier protein in the cytosol. Glycerol-3-phosphate acyltransferase (C16:0) (EC 2.3.1.15), encoded by WP_012751543.1.
- 1-hexadecanoyl-sn-glycerol 3-phosphate + Palmitoyl-ACP (n-C16:0ACP) -> Acyl carrier protein + 1,2-dihexadecanoyl-sn-glycerol 3-phosphate in the cytosol. 1-hexadecanoyl-sn-glycerol 3-phosphate O-acyltransferase (n-C16:0) (EC 2.3.1.51), encoded by WP_012751332.1.
- CTP + H+ + 1,2-dihexadecanoyl-sn-glycerol 3-phosphate -> CDP-1,2-dihexadecanoylglycerol + Diphosphate in the cytosol. CDP-diacylglycerol synthetase (n-C16:0) (EC 2.7.7.41), encoded by WP_012751224.1 or WP_050731559.1.
- CDP-1,2-dihexadecanoylglycerol + H2O -> CMP + 2 H+ + 1,2-dihexadecanoyl-sn-glycerol 3-phosphate in the cytosol. CDP-Diacylglycerol pyrophostatase (n-C16:0) (EC 3.6.1.26), no gene assigned.
- Glycerol 3-phosphate + Cis-hexadec-9-enoyl-[acyl-carrier protein] (n-C16:1) -> 1-hexadec-9-enoyl-sn-glycerol 3-phosphate + Acyl carrier protein in the cytosol. Glycerol-3-phosphate acyltransferase (C16:1) (EC 2.3.1.15), encoded by WP_012751543.1.
- 1-hexadec-9-enoyl-sn-glycerol 3-phosphate + Cis-hexadec-9-enoyl-[acyl-carrier protein] (n-C16:1) -> Acyl carrier protein + 1,2-dihexadec-9-enoyl-sn-glycerol 3-phosphate in the cytosol. 1-hexadec-7-enoyl-sn-glycerol 3-phosphate O-acyltransferase (n-C16:1) (EC 2.3.1.51), encoded by WP_012751332.1.
- CTP + H+ + 1,2-dihexadec-9-enoyl-sn-glycerol 3-phosphate -> CDP-1,2-dihexadec-9-enoylglycerol + Diphosphate in the cytosol. CDP-diacylglycerol synthetase (n-C16:1) (EC 2.7.7.41), encoded by WP_012751224.1 or WP_050731559.1.
- CDP-1,2-dihexadec-9-enoylglycerol + H2O -> CMP + 2 H+ + 1,2-dihexadec-9-enoyl-sn-glycerol 3-phosphate in the cytosol. CDP-Diacylglycerol pyrophostatase (n-C16:1) (EC 3.6.1.26), no gene assigned.
- Glycerol 3-phosphate + Octadecanoyl-ACP (n-C18:0ACP) -> 1-octadecanoyl-sn-glycerol 3-phosphate + Acyl carrier protein in the cytosol. Glycerol-3-phosphate acyltransferase (C18:0) (EC 2.3.1.15), encoded by WP_012751543.1.
- 1-octadecanoyl-sn-glycerol 3-phosphate + Octadecanoyl-ACP (n-C18:0ACP) -> Acyl carrier protein + 1,2-dioctadecanoyl-sn-glycerol 3-phosphate in the cytosol. 1-octadecanoyl-sn-glycerol 3-phosphate O-acyltransferase (n-C18:0) (EC 2.3.1.51), encoded by WP_012751332.1.
- CTP + H+ + 1,2-dioctadecanoyl-sn-glycerol 3-phosphate -> CDP-1,2-dioctadecanoylglycerol + Diphosphate in the cytosol. CDP-diacylglycerol synthetase (n-C18:0) (EC 2.7.7.41), encoded by WP_012751224.1 or WP_050731559.1.
- CDP-1,2-dioctadecanoylglycerol + H2O -> CMP + 2 H+ + 1,2-dioctadecanoyl-sn-glycerol 3-phosphate in the cytosol. CDP-Diacylglycerol pyrophostatase (n-C18:0) (EC 3.6.1.26), no gene assigned.
- Glycerol 3-phosphate + Cis-octadec-11-enoyl-[acyl-carrier protein] (n-C18:1) -> 1-octadec-11-enoyl-sn-glycerol 3-phosphate + Acyl carrier protein in the cytosol. Glycerol-3-phosphate acyltransferase (C18:1) (EC 2.3.1.15), encoded by WP_012751543.1.
- 1-octadec-11-enoyl-sn-glycerol 3-phosphate + Cis-octadec-11-enoyl-[acyl-carrier protein] (n-C18:1) -> Acyl carrier protein + 1,2-dioctadec-11-enoyl-sn-glycerol 3-phosphate in the cytosol. 1-octadec-7-enoyl-sn-glycerol 3-phosphate O-acyltransferase (n-C18:1) (EC 2.3.1.51), encoded by WP_012751332.1.
- CTP + H+ + 1,2-dioctadec-11-enoyl-sn-glycerol 3-phosphate -> CDP-1,2-dioctadec-11-enoylglycerol + Diphosphate in the cytosol. CDP-diacylglycerol synthetase (n-C18:1) (EC 2.7.7.41), encoded by WP_012751224.1 or WP_050731559.1.
- CDP-1,2-dioctadec-11-enoylglycerol + L-Serine -> CMP + H+ + Phosphatidylserine (dioctadec-11-enoyl, n-C18:1) in the cytosol. Phosphatidylserine syntase (n-C18:1) (EC 2.7.8.8), no gene assigned.
- H+ + Phosphatidylserine (dioctadec-11-enoyl, n-C18:1) -> CO2 + Phosphatidylethanolamine (dioctadec-11-enoyl, n-C18:1) in the cytosol. Phosphatidylserine decarboxylase (n-C18:1) (EC 4.1.1.65), no gene assigned.
- Glycerol 3-phosphate + NAD+ <-> Dihydroxyacetone phosphate + H+ + NADH in the cytosol. Glycerol-3-phosphate dehydrogenase (NAD) (EC 1.1.1.94), encoded by WP_012751237.1.
- 2-tetradecanoyl-sn-glycerol 3-phosphate + H2O -> Glycerol 3-phosphate + 2 H+ + Tetradecanoate (n-C14:0) in the cytosol. Lysophospholipase L2 (2-acylglycerophosphotidate, n-C14:0) (EC 3.1.1.5), no gene assigned.
- 2-Acyl-sn-glycero-3-phosphoethanolamine (n-C14:0) + ATP + Tetradecanoate (n-C14:0) -> AMP + Phosphatidylethanolamine (ditetradecanoyl, n-C14:0) + Diphosphate in the cytosol. 2-acyl-glycerophospho-ethanolamine acyltransferase (n-C14:0), no gene assigned.
- 2-Acyl-sn-glycero-3-phosphoglycerol (n-C14:0) + ATP + Tetradecanoate (n-C14:0) -> AMP + Phosphatidylglycerol (ditetradecanoyl, n-C14:0) + Diphosphate in the cytosol. 2-acyl-glycerophospho-glycerol acyltransferase (n-C14:0), no gene assigned.
- 2-hexadecanoyl-sn-glycerol 3-phosphate + H2O -> Glycerol 3-phosphate + 2 H+ + Hexadecanoate (n-C16:0) in the cytosol. Lysophospholipase L2 (2-acylglycerophosphotidate, n-C16:0) (EC 3.1.1.5), no gene assigned.
- 2-Acyl-sn-glycero-3-phosphoethanolamine (n-C16:0) + ATP + Hexadecanoate (n-C16:0) -> AMP + Phosphatidylethanolamine (dihexadecanoyl, n-C16:0) + Diphosphate in the cytosol. 2-acyl-glycerophospho-ethanolamine acyltransferase (n-C16:0) (EC 2.3.1.40), no gene assigned.
- 2-Acyl-sn-glycero-3-phosphoglycerol (n-C16:0) + ATP + Hexadecanoate (n-C16:0) -> AMP + Phosphatidylglycerol (dihexadecanoyl, n-C16:0) + Diphosphate in the cytosol. 2-acyl-glycerophospho-glycerol acyltransferase (n-C16:0), no gene assigned.
- 2-hexadec-9-enoyl-sn-glycerol 3-phosphate + H2O -> Glycerol 3-phosphate + 2 H+ + Hexadecenoate (n-C16:1) in the cytosol. Lysophospholipase L2 (2-acylglycerophosphotidate, n-C16:1), no gene assigned.
- 2-Acyl-sn-glycero-3-phosphoethanolamine (n-C16:1) + ATP + Hexadecenoate (n-C16:1) -> AMP + Phosphatidylethanolamine (dihexadec-9enoyl, n-C16:1) + Diphosphate in the cytosol. 2-acyl-glycerophospho-ethanolamine acyltransferase (n-C16:1), no gene assigned.
- 2-Acyl-sn-glycero-3-phosphoglycerol (n-C16:1) + ATP + Hexadecenoate (n-C16:1) -> AMP + Phosphatidylglycerol (dihexadec-9-enoyl, n-C16:1) + Diphosphate in the cytosol. 2-acyl-glycerophospho-glycerol acyltransferase (n-C16:1), no gene assigned.
- 2-octadecanoyl-sn-glycerol 3-phosphate + H2O -> Glycerol 3-phosphate + 2 H+ + Octadecanoate (n-C18:0) in the cytosol. Lysophospholipase L2 (2-acylglycerophosphotidate, n-C18:0) (EC 3.1.1.5), no gene assigned.
- 2-Acyl-sn-glycero-3-phosphoethanolamine (n-C18:0) + ATP + Octadecanoate (n-C18:0) -> AMP + Phosphatidylethanolamine (dioctadecanoyl, n-C18:0) + Diphosphate in the cytosol. 2-acyl-glycerophospho-ethanolamine acyltransferase (n-C18:0) (EC 2.3.1.40), no gene assigned.
- 2-octadec-11-enoyl-sn-glycerol 3-phosphate + H2O -> Glycerol 3-phosphate + 2 H+ + Octadecenoate (n-C18:1) in the cytosol. Lysophospholipase L2 (2-acylglycerophosphotidate, n-C18:1), no gene assigned.
- 2-Acyl-sn-glycero-3-phosphoglycerol (n-C18:1) + ATP + Octadecenoate (n-C18:1) -> AMP + Phosphatidylglycerol (dioctadec-11-enoyl, n-C18:1) + Diphosphate in the cytosol. 2-acyl-glycerophospho-glycerol acyltransferase (n-C18:1), no gene assigned.
- 2-Acyl-sn-glycero-3-phosphoethanolamine (n-C18:1) + H2O -> Sn-Glycero-3-phosphoethanolamine + H+ + Octadecenoate (n-C18:1) in the cytosol. Lysophospholipase L2 (2-acylglycerophosphoethanolamine, n-C18:1), no gene assigned.
- Sn-Glycero-3-phosphoethanolamine + H2O -> Ethanolamine + Glycerol 3-phosphate + H+ in the cytosol. Glycerophosphodiester phosphodiesterase (Glycerophosphoethanolamine) (EC 3.1.4.46), encoded by WP_012751481.1.
- H2O + 1,2-didodecanoyl-sn-glycerol 3-phosphate -> 2-dodecanoyl-sn-glycerol 3-phosphate + Dodecanoate (n-C12:0) in the periplasm. Phospholipase A1 (phosphatidate, n-C12:0) (periplasm) (EC 3.1.1.32), no gene assigned.
- H2O + 1,2-ditetradecanoyl-sn-glycerol 3-phosphate -> 2-tetradecanoyl-sn-glycerol 3-phosphate + Tetradecanoate (n-C14:0) in the periplasm. Phospholipase A1 (phosphatidate, n-C14:0) (periplasm) (EC 3.1.1.32), no gene assigned.
- H2O + 1,2-dihexadecanoyl-sn-glycerol 3-phosphate -> 2-hexadecanoyl-sn-glycerol 3-phosphate + Hexadecanoate (n-C16:0) in the periplasm. Phospholipase A1 (phosphatidate, n-C16:0) (periplasm) (EC 3.1.1.32), no gene assigned.
- H2O + 1,2-dihexadec-9-enoyl-sn-glycerol 3-phosphate -> 2-hexadec-9-enoyl-sn-glycerol 3-phosphate + Hexadecenoate (n-C16:1) in the periplasm. Phospholipase A1 (phosphatidate, n-C16:1) (periplasm), no gene assigned.
- H2O + 1,2-dioctadecanoyl-sn-glycerol 3-phosphate -> 2-octadecanoyl-sn-glycerol 3-phosphate + Octadecanoate (n-C18:0) in the periplasm. Phospholipase A1 (phosphatidate, n-C18:0) (periplasm) (EC 3.1.1.32), no gene assigned.
- H2O + 1,2-dioctadec-11-enoyl-sn-glycerol 3-phosphate -> 2-octadec-11-enoyl-sn-glycerol 3-phosphate + Octadecenoate (n-C18:1) in the periplasm. Phospholipase A1 (phosphatidate, n-C18:1) (periplasm), no gene assigned.
- H2O + Phosphatidylethanolamine (ditetradecanoyl, n-C14:0) -> 2-Acyl-sn-glycero-3-phosphoethanolamine (n-C14:0) + H+ + Tetradecanoate (n-C14:0) in the periplasm. Phospholipase A1 (phosphatidylethanolamine, n-C14:0) (periplasm), no gene assigned.
- H2O + Phosphatidylethanolamine (dihexadecanoyl, n-C16:0) -> 2-Acyl-sn-glycero-3-phosphoethanolamine (n-C16:0) + H+ + Hexadecanoate (n-C16:0) in the periplasm. Phospholipase A1 (phosphatidylethanolamine, n-C16:0) (periplasm) (EC 3.1.1.32), no gene assigned.
- H2O + Phosphatidylethanolamine (dihexadec-9enoyl, n-C16:1) -> 2-Acyl-sn-glycero-3-phosphoethanolamine (n-C16:1) + H+ + Hexadecenoate (n-C16:1) in the periplasm. Phospholipase A1 (phosphatidylethanolamine, n-C16:1) (periplasm), no gene assigned.
- H2O + Phosphatidylethanolamine (dioctadecanoyl, n-C18:0) -> 2-Acyl-sn-glycero-3-phosphoethanolamine (n-C18:0) + H+ + Octadecanoate (n-C18:0) in the periplasm. Phospholipase A1 (phosphatidylethanolamine, n-C18:0) (periplasm) (EC 3.1.1.32), no gene assigned.
- H2O + Phosphatidylethanolamine (dioctadec-11-enoyl, n-C18:1) -> 2-Acyl-sn-glycero-3-phosphoethanolamine (n-C18:1) + H+ + Octadecenoate (n-C18:1) in the periplasm. Phospholipase A1 (phosphatidylethanolamine, n-C18:1) (periplasm), no gene assigned.
- H2O + Phosphatidylglycerol (ditetradecanoyl, n-C14:0) -> 2-Acyl-sn-glycero-3-phosphoglycerol (n-C14:0) + H+ + Tetradecanoate (n-C14:0) in the periplasm. Phospholipase A1 (phosphatidylglycerol, n-C14:0) (periplasm), no gene assigned.
- H2O + Phosphatidylglycerol (ditetradec-7-enoyl, n-C14:1) -> 2-Acyl-sn-glycero-3-phosphoglycerol (n-C14:1) + H+ + Tetradecenoate (n-C14:1) in the periplasm. Phospholipase A1 (phosphatidylglycerol, n-C14:1) (periplasm), no gene assigned.
- H2O + Phosphatidylglycerol (dihexadecanoyl, n-C16:0) -> 2-Acyl-sn-glycero-3-phosphoglycerol (n-C16:0) + H+ + Hexadecanoate (n-C16:0) in the periplasm. Phospholipase A1 (phosphatidylglycerol, n-C16:0) (periplasm), no gene assigned.
- H2O + Phosphatidylglycerol (dihexadec-9-enoyl, n-C16:1) -> 2-Acyl-sn-glycero-3-phosphoglycerol (n-C16:1) + H+ + Hexadecenoate (n-C16:1) in the periplasm. Phospholipase A1 (phosphatidylglycerol, n-C16:1) (periplasm), no gene assigned.
- H2O + Phosphatidylglycerol (dioctadec-11-enoyl, n-C18:1) -> 2-Acyl-sn-glycero-3-phosphoglycerol (n-C18:1) + H+ + Octadecenoate (n-C18:1) in the periplasm. Phospholipase A1 (phosphatidylglycerol, n-C18:1) (periplasm), no gene assigned.

Genes: WP_012751332.1, WP_012751224.1, WP_050731559.1, WP_012751543.1, WP_012751237.1, WP_012751481.1

Subsystem: Glycerophospholipid metabolism